One subsystem of SRR9274611.asm1 (Gibbons-Lab/2021_microbiome_course_data), a genome-scale metabolic model of an organism or community that the file does not name: 5 reactions.
The model file names no subsystems; reactions are grouped by the subsystem or pathway that their identifiers have in BiGG, VMH, KEGG or MetaCyc, so a group may be only a fragment of its pathway.

1. Dehydroshikimate dehydratase, EC 4.2.1.118
   3-Dehydroshikimate → 3,4-Dihydroxybenzoate + H2O  (cytosol)

2. Protocatechuate 3 4 dioxygenase, EC 1.13.11.3
   3,4-Dihydroxybenzoate + O2 → Cis,cis-Butadiene-1,2,4-tricarboxylate + 2 H+  (cytosol)

3. 3 carboxy cis cis muconate cycloisomerase, EC 5.5.1.2
   Cis,cis-Butadiene-1,2,4-tricarboxylate + H+ → 4-Carboxymuconolactone  (cytosol)

4. 3-oxoadipate enol-lactone hydrolase, EC 3.1.1.24
   5-Oxo-4,5-dihydrofuran-2-acetate + H2O → 3-Oxoadipate + H+  (cytosol)

5. 3-oxoadipate CoA-transferase, EC 2.8.3.6
   3-Oxoadipate + Succinyl-CoA → 3-Oxoadipyl-CoA + Succinate  (cytosol)

Subsystem: Aromatic Compounds Degradation, B Ketoadipate pathway